Nitrogen metabolism in Corynebacterium diphtheriae NCTC 13129
Subsystem of 257309.4 (emmamglass/PATHGENN), a genome-scale metabolic model of Corynebacterium diphtheriae NCTC 13129. It holds 6 reactions and 10 genes.
The model file names no subsystems; reactions are grouped by the subsystem or pathway that their identifiers have in BiGG, VMH, KEGG or MetaCyc, so a group may be only a fragment of its pathway.
Identifiers like cdi:DIP1331 are KEGG genes, often of other species, which seem to stand in for this genome's matching genes.

- Carbamate + ATP ⇌ ADP + Carbamoylphosphate in the cytosol. ATP:carbamate phosphotransferase (EC 2.7.2.2), encoded by cdi:DIP1331 or cdi:DIP1332 or haxi:HAALTHF_04080n.
- N2 + 16 H2O + 16 ATP + 8 Reducedferredoxin ⇌ 16 ADP + 16 Phosphate + 2 NH3 + 6 H+ + 8 Oxidizedferredoxin + H2 in the cytosol. reduced ferredoxin:dinitrogen oxidoreductase (ATP-hydrolysing) (EC 1.18.6.1), encoded by geo:Geob_2455 or mdh:AYM39_16655 or elm:ELI_1717.
- 2 H2O + 3 NADP + NH3 → 3 NADPH + 4 H+ + Nitrite in the cytosol. Nitrite Reductase (Nad(P)H) (EC 1.7.1.4), no gene assigned.
- H+ + Nitrite + Cytochrome c2+ ⇌ NO + H2O + Cytochrome c3+ in the cytosol. Nitrite Reductase (No-Forming) (EC 1.7.2.1), encoded by cdi:DIP1876 or prv:G7070_11215 or brv:CFK39_03585.
- 2 H2O + NH3 + 6 Cytochrome c3+ ⇌ 7 H+ + Nitrite + 6 Cytochrome c2+ in the cytosol. ammonia:ferricytochrome-c oxidoreductase (EC 1.7.2.2), encoded by ebt:EBL_c30780.
- Oxidized azurin + H2O + NO ⇌ Reduced azurin + H+ + Nitrite in the cytosol. Nitric-Oxide:Oxidized Azurin Oxidoreductase (EC 1.7.2.1), encoded by cdi:DIP1876 or prv:G7070_11215 or brv:CFK39_03585.

Genes: cdi:DIP1331, cdi:DIP1332, haxi:HAALTHF_04080n, cdi:DIP1876, prv:G7070_11215, brv:CFK39_03585, geo:Geob_2455, mdh:AYM39_16655, elm:ELI_1717, ebt:EBL_c30780